Transport, solvent extrusion in an organism or community that the file does not name
Subsystem of SRR9220299.asm1 (Gibbons-Lab/2021_microbiome_course_data), a genome-scale metabolic model of an organism or community that the file does not name. It holds 4 reactions and 2 genes.
The model file names no subsystems; reactions are grouped by the subsystem or pathway that their identifiers have in BiGG, VMH, KEGG or MetaCyc, so a group may be only a fragment of its pathway.

- ATP [cytosol] + Chloramphenicol [cytosol] + H2O [cytosol] -> ADP [cytosol] + Chloramphenicol [extracellular space] + H+ [cytosol] + Phosphate [cytosol]. Chloramphenicol extrusion via ABC system, encoded by k141_367_45.
- Formaldehyde [cytosol] + H+ [periplasm] -> Formaldehyde [periplasm] + H+ [cytosol]. Formaldehyde extrusion  pp, encoded by k141_205_97.
- H+ [periplasm] + Indole 3 acetate [cytosol] -> H+ [cytosol] + Indole 3 acetate [periplasm]. Indole 3 acetic acid export  periplasm, no gene assigned.
- ATP [cytosol] + H2O [cytosol] + Phenylethyl alcohol [cytosol] -> ADP [cytosol] + H+ [cytosol] + Phenylethyl alcohol [extracellular space] + Phosphate [cytosol]. Phenylethanol extrusiont via ABC system, encoded by k141_367_45.